# Acarbose and validamycin biosynthesis - Sphingobium sp. RSMS
KEGG pathway sprs00525
Organism: Sphingobium sp. RSMS (Prokaryotes > Bacteria > Alphaproteobacteria > Sphingobium)
Genes are placed on KEGG's reference pathway by orthology. The organism may not use every step.
Only part of this genome's gene assignments is listed here.
Class: Metabolism > Biosynthesis of other secondary metabolites

Reactions
- D-Glucose 1-phosphate => dTDP-glucose. dTTP + D-Glucose 1-phosphate <=> Diphosphate + dTDP-glucose (R02328, EC 2.7.7.24). Catalysed by glucose-1-phosphate thymidylyltransferase: rfbA (EGM87_11985).
- dTDP-glucose => dTDP-4-oxo-6-deoxy-D-glucose. dTDP-glucose <=> dTDP-4-oxo-6-deoxy-D-glucose + H2O (R06513, EC 4.2.1.46). Catalysed by dTDP-glucose 4,6-dehydratase: rfbB (EGM87_11975).
